# De Novo Triacylglycerol Biosynthesis TG(i-24:0/i-17:0/i-17:0) (SMP0111826, PW112869)

Organism: Bos taurus
Category: Metabolic
Propagated by homology from PW044045

## Description
A triglyceride (TG, triacylglycerol, TAG, or triacylglyceride) is an ester derived from glycerol and three fatty acids. Triglycerides are the main constituents of body fat in humans and other animals, as well as vegetable fat. They are also present in the blood to enable the bidirectional transference of adipose fat and blood glucose from the liver, and are a major component of human skin oils (Wikipedia). De novo biosynthesis of triglycerides is also known as the phosphatidic acid pathway, and it is mainly associated with the liver and adipose tissue. All membrane-localized enzymes are coloured dark green in the image. First, dihydroxyacetone phosphate (or glycerone phosphate) from glycolysis is used by the cytosolic enzyme glycerol-3-phosphate dehydrogenase [NAD(+)] to synthesize sn-glycerol 3-phosphate. Second, the mitochondrial outer membrane enzyme glycerol-3-phosphate acyltransferase esterifies an acyl-group to the sn-1 position of sn-glycerol 3-phosphate to form 1-acyl-sn-glycerol 3-phosphate (lysophosphatidic acid or LPA). The next three steps are localized to the endoplasmic reticulum membrane. The enzyme 1-acyl-sn-glycerol-3-phosphate acyltransferase converts LPA into phosphatidic acid (1,2-diacyl-sn-glycerol 3-phosphate) by esterifying an acyl-group to the sn-2 position of the glycerol backbone. Next, magnesium-dependent phosphatidate phosphatase catalyzes the conversion of phosphatidic acid into diacylglycerol. Last, the enzyme diacylglycerol O-acyltransferase synthesizes triacylglycerol from diacylglycerol and a fatty acyl-CoA.

## Steps
1. NADH + Dihydroxyacetone phosphate + Hydrogen Ion => NAD + Glycerol 3-phosphate; enzyme: Glycerol-3-phosphate dehydrogenase [NAD(+)], cytoplasmic (GPD1)
2. Isotetracosanoyl-CoA + Glycerol 3-phosphate => Coenzyme A + LPA(i-24:0/0:0); enzyme: Dihydroxyacetone phosphate acyltransferase (GNPAT)
3. Transport: LPA(i-24:0/0:0) [Mitochondrial Outer Membrane] => LPA(i-24:0/0:0) [Endoplasmic Reticulum Membrane]
4. Isoheptadecanoyl-CoA + LPA(i-24:0/0:0) => Coenzyme A + PA(i-24:0/i-17:0); enzyme: 1-acyl-sn-glycerol-3-phosphate acyltransferase alpha (AGPAT1)
5. Water + PA(i-24:0/i-17:0) => DG(i-24:0/i-17:0/0:0) + Phosphate; enzyme: Lipin 1 (LPIN1)
6. DG(i-24:0/i-17:0/0:0) + Isoheptadecanoyl-CoA => Coenzyme A + TG(i-24:0/i-17:0/i-17:0); enzyme: Diacylglycerol O-acyltransferase 1 (DGAT1)

## Linked pathways
Glycolysis via Dihydroxyacetone phosphate

## Proteins
Glycerol-3-phosphate dehydrogenase [NAD(+)], cytoplasmic (GPD1, Q5EA88); Dihydroxyacetone phosphate acyltransferase (GNPAT, A4IF87); Lipin 1 (LPIN1, E1BPE8); Diacylglycerol O-acyltransferase 1 (DGAT1, Q8MK44); 1-acyl-sn-glycerol-3-phosphate acyltransferase alpha (AGPAT1, Q95JH2)

## Metabolites
Coenzyme A; DG(i-24:0/i-17:0/0:0); Dihydroxyacetone phosphate; Glycerol 3-phosphate; Hydrogen Ion; Isoheptadecanoyl-CoA; Isotetracosanoyl-CoA; LPA(i-24:0/0:0); NAD; NADH; PA(i-24:0/i-17:0); Phosphate; TG(i-24:0/i-17:0/i-17:0); Water

## References
PMID 8944226